v4.1.2 (Halion1/dFBA-Y.lipo): Transport, ER membrane to cell envelope
Organism: Yarrowia lipolytica
7 reactions.

1. 1-phosphatidyl-1D-myo-inositol transport, ER membrane-cell envelope (y103869)
   1-phosphatidyl-1D-myo-inositol [endoplasmic reticulum membrane] <=> 1-phosphatidyl-1D-myo-inositol [cell envelope]
   Note: Collapsed lipid metabolism

2. phosphatidylcholine transport, ER membrane-cell envelope (y103877)
   phosphatidylcholine [endoplasmic reticulum membrane] <=> phosphatidylcholine [cell envelope]
   Note: Collapsed lipid metabolism

3. phosphatidylethanolamine transport, ER membrane-cell envelope (y103885)
   phosphatidylethanolamine [endoplasmic reticulum membrane] <=> phosphatidylethanolamine [cell envelope]
   Note: Collapsed lipid metabolism

4. phosphatidyl-L-serine transport, ER membrane-cell envelope (y103893)
   phosphatidyl-L-serine [endoplasmic reticulum membrane] <=> phosphatidyl-L-serine [cell envelope]
   Note: Collapsed lipid metabolism

5. phosphatidate transport, cell envelope-ER membrane (y103903)
   phosphatidate [cell envelope] <=> phosphatidate [endoplasmic reticulum membrane]
   Note: Collapsed lipid metabolism

6. 1-phosphatidyl-1D-myo-inositol 4-phosphate transport, cell envelope-ER membrane (y103911)
   1-phosphatidyl-1D-myo-inositol 4-phosphate [cell envelope] <=> 1-phosphatidyl-1D-myo-inositol 4-phosphate [endoplasmic reticulum membrane]
   Note: Collapsed lipid metabolism

7. 1-phosphatidyl-1D-myo-inositol 4,5-bisphosphate transport, cell envelope-ER membrane (y103919)
   1-phosphatidyl-1D-myo-inositol 4,5-bisphosphate [cell envelope] <=> 1-phosphatidyl-1D-myo-inositol 4,5-bisphosphate [endoplasmic reticulum membrane]
   Note: Collapsed lipid metabolism